Fructose and mannose metabolism in Candidatus Kinetoplastibacterium blastocrithidii TCC012E
Subsystem of Path2Models BMID000000142680, a genome-scale metabolic model of Candidatus Kinetoplastibacterium blastocrithidii TCC012E. It holds 6 reactions and 3 genes.
The model assigns no subsystems; reactions are grouped by the KEGG pathway of their KEGG reaction, so a group may be only a fragment of its pathway. Arrows are two-way because the pipeline did not curate directions.

1. D-fructose-1,6-bisphosphate D-glyceraldehyde-3-phosphate-lyase (glycerone-phosphate-forming) (MNXR2184_i), EC 4.1.2.13
   D-fructofuranose 1,6-bisphosphate(4-) <=> D-glyceraldehyde 3-phosphate + glycerone phosphate  (intracellular)
   Genes: BCUE_0355
   KEGG R01068, R01070

2. D-glyceraldehyde-3-phosphate aldose-ketose-isomerase (MNXR5115_i), EC 5.3.1.1
   glycerone phosphate <=> D-glyceraldehyde 3-phosphate  (intracellular)
   Genes: BCUE_0783
   KEGG R01015

3. D-Fructose 1-phosphate D-glyceraldehyde-3-phosphate-lyase (MNXR2185_i), EC 4.1.2.13
   D-glyceraldehyde + glycerone phosphate <=> D-fructofuranose 1-phosphate(2-)  (intracellular)
   Genes: BCUE_0355
   KEGG R02568

4. D-Fructose-1,6-bisphosphate 1-phosphohydrolase (MNXR39683_i), EC 3.1.3.11
   H2O + D-fructofuranose 1,6-bisphosphate(4-) <=> beta-D-fructofuranose 6-phosphate(2-) + phosphate  (intracellular)
   Genes: BCUE_0614
   KEGG R00762, R04780

5. ATP:D-fructose-6-phosphate 1-phosphotransferase (MNXR39694_i), EC 2.7.1.11
   H(+) + D-fructofuranose 1,6-bisphosphate(4-) + ADP <=> ATP + beta-D-fructofuranose 6-phosphate(2-)  (intracellular)
   Genes: BCUE_0614
   KEGG R00756, R04779

6. diphosphate:D-fructose-6-phosphate 1-phosphotransferase (MNXR39690_i), EC 2.7.1.90
   H(+) + D-fructofuranose 1,6-bisphosphate(4-) + phosphate <=> diphosphate(3-) + beta-D-fructofuranose 6-phosphate(2-)  (intracellular)
   Genes: BCUE_0614
   KEGG R00764, R02073